AGORA2 Cutibacterium acnes HL036PA2: Propanoate metabolism
Organism: Cutibacterium acnes HL036PA2
11 reactions and 18 genes.

- 2-Hydroxybutyrate + NAD+ <-> 2-Oxobutanoate + H+ + NADH in the cytosol. 2-Hydroxybutyrate:NAD+ Oxidoreductase (EC 1.1.1.27), encoded by HMPREF9605_RS00155 or WP_002529933.1 or HMPREF9605_RS10635 or HMPREF9605_RS01905.
- Acetoacetate + ATP + CoA -> Acetoacetyl-CoA + AMP + Diphosphate in the cytosol. Acetoacetyl Coenzyme A:Acetate Coa-Transferase (EC 6.2.1.16), encoded by unknown gene and (HMPREF9605_RS05625 or HMPREF9605_RS05260 or HMPREF9605_RS06935).
- ATP + H+ + Isobutyrate, 2-Methylpropanoate <-> 2-Methylpropanoyl phosphate + ADP in the cytosol. ATP:branched-chain-fatty-acid 1-phosphotransferase, encoded by WP_002514581.1.
- Succinyl-CoA <-> (R)-methylmalonyl-CoA(5-) in the cytosol. Methylmalonyl-CoA mutase (EC 5.4.99.2), encoded by HMPREF9605_RS00600 or WP_002515157.1.
- (R)-methylmalonyl-CoA(5-) <-> (S)-methylmalonyl-CoA(5-) in the cytosol. methylmalonyl-CoA epimerase (EC 5.1.99.1), encoded by WP_002513611.1.
- (S)-methylmalonyl-CoA(5-) + Pyruvate <-> Oxaloacetate + Propanoyl-CoA in the cytosol. S 2 Methyl 3 oxopropanoyl CoA pyruvate carboxyltransferase, encoded by HMPREF9605_RS02420 or WP_002515648.1.
- Malonyl-CoA + Pyruvate <-> Acetyl-CoA + Oxaloacetate in the cytosol. Malonyl CoA pyruvate carboxytransferase, encoded by WP_002515648.1 or HMPREF9605_RS02420.
- phosphate + Propanoyl-CoA -> CoA + Propanoyl phosphate in the cytosol. Phosphate acetyltransferase (EC 2.3.1.8), no gene assigned.
- ADP + Propanoyl phosphate <-> ATP + Propionate in the cytosol. Propionate kinase (EC 2.7.2.1), no gene assigned.
- ATP + CoA + Propionate -> ADP + phosphate + Propanoyl-CoA in the cytosol. Acetate Coenzyme A Ligase (ADP-Forming) (EC 6.2.1.13), encoded by (HMPREF9605_RS02015 or HMPREF9605_RS12765 or HMPREF9605_RS02010) and unknown gene.
- CoA + 3-oxopropanoate + NADP+ <-> H+ + Malonyl-CoA + NADPH in the cytosol. 3-Oxopropanoate:NADP+ oxidoreductase (decarboxylating, CoA-acetylating), encoded by HMPREF9605_RS09170 or WP_011183651.1.

Genes: HMPREF9605_RS00155, WP_002529933.1, HMPREF9605_RS10635, HMPREF9605_RS01905, HMPREF9605_RS05625, HMPREF9605_RS05260, HMPREF9605_RS06935, HMPREF9605_RS02015, HMPREF9605_RS12765, HMPREF9605_RS02010, WP_002514581.1, WP_002515648.1, HMPREF9605_RS02420, WP_002513611.1, HMPREF9605_RS00600, WP_002515157.1, HMPREF9605_RS09170, WP_011183651.1